Metabolic pathways - Stutzerimonas stutzeri A1501 (part 8 of 9)
KEGG pathway psa01100
Organism: Stutzerimonas stutzeri A1501 (Prokaryotes > Bacteria > other Gammaproteobacteria > Stutzerimonas)
The steps and any description are KEGG's general ones. This genome's genes are matched to them by orthology.

Further reactions
2-Polyprenyl-6-methoxyphenol <=> 2-Polyprenyl-6-methoxy-1,4-benzoquinone. 2-Polyprenyl-6-methoxyphenol + Oxygen <=> 2-Polyprenyl-6-methoxy-1,4-benzoquinone + H2O (R08773, EC 1.14.13.-). Catalysed by 2-octaprenyl-6-methoxyphenol hydroxylase: ubiH.
2-Polyprenyl-6-methoxy-1,4-benzoquinone <=> 2-Polyprenyl-3-methyl-6-methoxy-1,4-benzoquinone. 2-Polyprenyl-6-methoxy-1,4-benzoquinone + S-Adenosyl-L-methionine <=> 2-Polyprenyl-3-methyl-6-methoxy-1,4-benzoquinone + S-Adenosyl-L-homocysteine (R08774). Catalysed by demethylmenaquinone methyltransferase / 2-methoxy-6-polyprenyl-1,4-benzoquinol methylase: ubiE.
2-Polyprenyl-3-methyl-6-methoxy-1,4-benzoquinone <=> 2-Polyprenyl-3-methyl-5-hydroxy-6-methoxy-1,4-benzoquinone. 2-Polyprenyl-3-methyl-6-methoxy-1,4-benzoquinone + Reduced acceptor + Oxygen <=> 2-Polyprenyl-3-methyl-5-hydroxy-6-methoxy-1,4-benzoquinone + Acceptor + H2O (R08775, EC 1.14.13.-). Catalysed by 3-demethoxyubiquinol 3-hydroxylase: PST_0750.
Links Ubiquinol and Ubiquinone. 2 Ubiquinol + Oxygen + 4 H+ <=> 2 Ubiquinone + 2 H2O + 4 H+ (R11325, EC 7.1.1.7). Catalysed by cytochrome bd ubiquinol oxidase subunit I: cydA1 (PST_1281), cydA2 (PST_1807); cytochrome bd ubiquinol oxidase subunit II: cydB1 (PST_1282), cydB2 (PST_1808).
Carboxynorspermidine <=> Norspermidine. Carboxynorspermidine <=> Norspermidine + CO2 (R09082, EC 4.1.1.96). Catalysed by carboxynorspermidine decarboxylase: nspC (PST_3242).
meso-2,6-Diaminoheptanedioate <=> UDP-N-acetylmuramoyl-L-alanyl-gamma-D-glutamyl-meso-2,6-diaminopimelate. ATP + UDP-N-acetylmuramoyl-L-alanyl-D-glutamate + meso-2,6-Diaminoheptanedioate <=> ADP + Orthophosphate + UDP-N-acetylmuramoyl-L-alanyl-gamma-D-glutamyl-meso-2,6-diaminopimelate (R02788, EC 6.3.2.13). Catalysed by UDP-N-acetylmuramoyl-L-alanyl-D-glutamate--2,6-diaminopimelate ligase: murE (PST_1077).
UDP-N-acetylmuramoyl-L-alanyl-gamma-D-glutamyl-meso-2,6-diaminopimelate <=> UDP-N-acetylmuramoyl-L-alanyl-D-glutamyl-6-carboxy-L-lysyl-D-alanyl-D-alanine. ATP + UDP-N-acetylmuramoyl-L-alanyl-gamma-D-glutamyl-meso-2,6-diaminopimelate + D-Alanyl-D-alanine <=> ADP + Orthophosphate + UDP-N-acetylmuramoyl-L-alanyl-D-glutamyl-6-carboxy-L-lysyl-D-alanyl-D-alanine (R04617, EC 6.3.2.10). Catalysed by UDP-N-acetylmuramoyl-tripeptide--D-alanyl-D-alanine ligase: murF (PST_1078).
UDP-N-acetylmuramoyl-L-alanyl-D-glutamyl-6-carboxy-L-lysyl-D-alanyl-D-alanine <=> Undecaprenyl-diphospho-N-acetylmuramoyl-L-alanyl-D-glutamyl-meso-2,6-diaminopimeloyl-D-alanyl-D-alanine. UDP-N-acetylmuramoyl-L-alanyl-D-glutamyl-6-carboxy-L-lysyl-D-alanyl-D-alanine + di-trans,poly-cis-Undecaprenyl phosphate <=> UMP + Undecaprenyl-diphospho-N-acetylmuramoyl-L-alanyl-D-glutamyl-meso-2,6-diaminopimeloyl-D-alanyl-D-alanine (R05630, EC 2.7.8.13). Catalysed by phospho-N-acetylmuramoyl-pentapeptide-transferase: mraY (PST_1079).
Undecaprenyl-diphospho-N-acetylmuramoyl-L-alanyl-D-glutamyl-meso-2,6-diaminopimeloyl-D-alanyl-D-alanine <=> Undecaprenyl-diphospho-N-acetylmuramoyl-(N-acetylglucosamine)-L-alanyl-D-glutamyl-meso-2,6-diaminopimeloyl-D-alanyl-D-alanine. Undecaprenyl-diphospho-N-acetylmuramoyl-L-alanyl-D-glutamyl-meso-2,6-diaminopimeloyl-D-alanyl-D-alanine + UDP-N-acetyl-alpha-D-glucosamine <=> Undecaprenyl-diphospho-N-acetylmuramoyl-(N-acetylglucosamine)-L-alanyl-D-glutamyl-meso-2,6-diaminopimeloyl-D-alanyl-D-alanine + UDP (R05032, EC 2.4.1.227). Catalysed by UDP-N-acetylglucosamine--N-acetylmuramyl-(pentapeptide) pyrophosphoryl-undecaprenol N-acetylglucosamine transferase: murG (PST_1082).
UDP-glucose <=> D-Glucose 1-phosphate. UDP-glucose + H2O <=> UMP + D-Glucose 1-phosphate (R00287, EC 3.6.1.9). Catalysed by nucleoside triphosphate diphosphatase: PST_2668.
Sucrose <=> D-Glucose + D-Fructose. Sucrose + H2O <=> D-Fructose + D-Glucose (R00801, EC 3.2.1.20). Catalysed by alpha-glucosidase: PST_0490, PST_3479.
alpha,alpha-Trehalose <=> D-Glucose. alpha,alpha-Trehalose + H2O <=> 2 D-Glucose (R00010, EC 3.2.1.28). Catalysed by alpha,alpha-trehalase: treA (PST_3894).
UDP-glucose <=> alpha,alpha'-Trehalose 6-phosphate. UDP-glucose + alpha-D-Glucose 6-phosphate <=> UDP + alpha,alpha'-Trehalose 6-phosphate (R02737, EC 2.4.1.15). Catalysed by trehalose 6-phosphate synthase: PST_3235.
alpha,alpha'-Trehalose 6-phosphate <=> alpha,alpha-Trehalose. alpha,alpha'-Trehalose 6-phosphate + H2O <=> alpha,alpha-Trehalose + Orthophosphate (R02778, EC 3.1.3.12). Catalysed by trehalose 6-phosphate phosphatase: PST_3236.
UDP-glucose <=> Cellulose. UDP-glucose + Cellulose <=> UDP + Cellulose (R02889, EC 2.4.1.12). Catalysed by cellulose synthase (UDP-forming): wssB (PST_0281).
Cellobiose <=> D-Glucose. Cellobiose + H2O <=> 2 D-Glucose (R00306, EC 3.2.1.21). Catalysed by beta-glucosidase: bglX.
Cellulose <=> Cellodextrin. Cellulose + H2O <=> Cellulose + Cellodextrin (R11307, EC 3.2.1.4). Catalysed by endoglucanase: PST_1459, PST_2494.
Cellodextrin <=> Cellobiose. Cellodextrin + (n-2) H2O <=> (n-2) D-Glucose + Cellobiose (R02887, EC 3.2.1.21). Catalysed by beta-glucosidase: bglX.
Cellodextrin <=> Cellobiose (R11308, EC 3.2.1.4). Catalysed by endoglucanase: PST_1459, PST_2494.
beta-D-Glucoside <=> D-Glucose. beta-D-Glucoside + H2O <=> D-Glucose + ROH (R03527, EC 3.2.1.21). Catalysed by beta-glucosidase: bglX.
O-Succinyl-L-homoserine <=> L-Homocysteine. O-Succinyl-L-homoserine + Hydrogen sulfide <=> L-Homocysteine + Succinate (R01288, EC 2.5.1.-). Catalysed by O-succinylhomoserine sulfhydrylase: metZ (PST_1785).
Toluate <=> cis-1,2-Dihydroxy-4-methylcyclohexa-3,5-diene-1-carboxylate. Toluate + Oxygen + NADPH + H+ <=> cis-1,2-Dihydroxy-4-methylcyclohexa-3,5-diene-1-carboxylate + NADP+ (R05291, EC 1.14.12.-). Catalysed by benzoate/toluate 1,2-dioxygenase subunit alpha: benA; benzoate/toluate 1,2-dioxygenase subunit beta: benB; benzoate/toluate 1,2-dioxygenase reductase component: benC.
cis-1,2-Dihydroxy-4-methylcyclohexa-3,5-diene-1-carboxylate <=> 4-Methylcatechol. cis-1,2-Dihydroxy-4-methylcyclohexa-3,5-diene-1-carboxylate + NADP+ <=> 4-Methylcatechol + CO2 + NADPH + H+ (R05293, EC 1.3.1.67). Catalysed by dihydroxycyclohexadiene carboxylate dehydrogenase: benD.
4-Hydroxybenzoyl-CoA <=> 4-Hydroxybenzoate. 4-Hydroxybenzoyl-CoA + H2O <=> 4-Hydroxybenzoate + CoA (R01301, EC 3.1.2.23). Catalysed by 4-hydroxybenzoyl-CoA thioesterase: PST_2807.
3-Hydroxyanthranilate <=> Cinnavalininate. 2 3-Hydroxyanthranilate + 4 Oxygen <=> Cinnavalininate + 2 Superoxide + 2 Hydrogen peroxide + 2 H+ (R02670, EC 1.11.1.21, 1.11.1.6). Catalysed by catalase: katE (PST_0039), katA (PST_0811), katB (PST_3568); catalase-peroxidase: katG.
Nicotinate D-ribonucleotide <=> Nicotinate. Nicotinate D-ribonucleotide + Diphosphate + ADP + Orthophosphate <=> Nicotinate + 5-Phospho-alpha-D-ribose 1-diphosphate + ATP + H2O + H+ (R01724, EC 6.3.4.21). Catalysed by nicotinate phosphoribosyltransferase: pncB1 (PST_3125).
Nicotinate D-ribonucleotide <=> Deamino-NAD+. Deamino-NAD+ + H2O <=> AMP + Nicotinate D-ribonucleotide (R03004, EC 3.6.1.22, 3.6.1.9). Catalysed by NAD+ diphosphatase: PST_2247; nucleoside triphosphate diphosphatase: PST_2668.
Nicotinate D-ribonucleotide <=> Nicotinate D-ribonucleoside. Nicotinate D-ribonucleotide + H2O <=> Nicotinate D-ribonucleoside + Orthophosphate (R03346, EC 3.1.3.5). Catalysed by 5'-nucleotidase: ushA; 5'/3'-nucleotidase: surE.
NAD+ <=> NADP+. ATP + NAD+ <=> ADP + NADP+ (R00104, EC 2.7.1.23). Catalysed by NAD+ kinase: ppnK (PST_2420).
NAD+ <=> NADP+. NADPH + NAD+ <=> NADP+ + NADH (R00112, EC 1.6.1.1). Catalysed by NAD(P) transhydrogenase: sthA (PST_2647).
NAD+ <=> Nicotinamide. NAD+ + Histone N6-acetyl-L-lysine + H2O <=> Nicotinamide + Histone-L-lysine + O-Acetyl-ADP-ribose + H+ (R10633, EC 2.3.1.286). Catalysed by NAD-dependent protein deacetylase/lipoamidase: PST_1283, PST_1956.
NAD+ <=> Nicotinamide. NAD+ + Protein N6-acetyl-L-lysine + H2O <=> Nicotinamide + Protein lysine + O-Acetyl-ADP-ribose + H+ (R10634, EC 2.3.1.286). Catalysed by NAD-dependent protein deacetylase/lipoamidase: PST_1283, PST_1956.
NAD+ <=> NADP+. NADPH + NAD+ + H+ <=> NADP+ + NADH + H+ (R13176, EC 7.1.1.1). Catalysed by proton-translocating NAD(P)+ transhydrogenase subunit alpha: pntAB (PST_0123), pntAA (PST_0124); proton-translocating NAD(P)+ transhydrogenase subunit beta: pntB (PST_0122).
dGDP <=> dGTP. dGTP + Pyruvate <=> dGDP + Phosphoenolpyruvate (R01858, EC 2.7.1.40). Catalysed by pyruvate kinase: pykA, pykF, PST_3406.
dGDP <=> dGMP. ATP + dGMP <=> ADP + dGDP (R02090, EC 2.7.4.8). Catalysed by guanylate kinase: gmk.
dCDP <=> dCMP. ATP + dCMP <=> ADP + dCDP (R01665, EC 2.7.4.25). Catalysed by CMP/dCMP kinase: cmk.
4-Methyl-2-oxopentanoate <=> L-Leucine. L-Leucine + H2O + NAD+ <=> 4-Methyl-2-oxopentanoate + Ammonia + NADH + H+ (R01088, EC 1.4.1.9). Catalysed by leucine dehydrogenase: ldh.
L-Alanine <=> D-Alanine (R00401, EC 5.1.1.1). Catalysed by alanine racemase: dadX (PST_3651).
(1R,6S)-1,6-Dihydroxycyclohexa-2,4-diene-1-carboxylate <=> Benzoate. Benzoate + NADPH + H+ + Oxygen <=> (1R,6S)-1,6-Dihydroxycyclohexa-2,4-diene-1-carboxylate + NADP+ (R05622, EC 1.14.12.10). Catalysed by benzoate/toluate 1,2-dioxygenase subunit alpha: benA; benzoate/toluate 1,2-dioxygenase subunit beta: benB; benzoate/toluate 1,2-dioxygenase reductase component: benC.
Formate <=> CO2. Formate + NAD+ <=> H+ + CO2 + NADH (R00519, EC 1.17.1.9). Catalysed by formate dehydrogenase major subunit: PST_0166, PST_0167, PST_2159; formate dehydrogenase iron-sulfur subunit: fdnH-1 (PST_0165), fdnH-2 (PST_2158); formate dehydrogenase subunit gamma: fdnI-1 (PST_0164), fdnI-2 (PST_2157).
L-Citrulline <=> L-Arginine. L-Arginine + H2O <=> L-Citrulline + Ammonia (R00552, EC 3.5.3.6). Catalysed by arginine deiminase: arcA-1 (PST_0676), arcA-2 (PST_3978).
4-Guanidinobutanal <=> 4-Guanidinobutanoate. 4-Guanidinobutanal + NAD+ + H2O <=> 4-Guanidinobutanoate + NADH + H+ (R03177, EC 1.2.1.54). Catalysed by 4-guanidinobutyraldehyde dehydrogenase / NAD-dependent aldehyde dehydrogenase: PST_0046.
Indole <=> L-Tryptophan. L-Serine + Indole <=> L-Tryptophan + H2O (R00674, EC 4.2.1.20). Catalysed by tryptophan synthase alpha chain: trpA; tryptophan synthase beta chain: PST_1743, PST_2895.
Pyridoxal phosphate <=> Pyridoxamine phosphate. Pyridoxamine phosphate + H2O + Oxygen <=> Pyridoxal phosphate + Ammonia + Hydrogen peroxide (R00277, EC 1.4.3.5). Catalysed by pyridoxamine 5'-phosphate oxidase: pdxH.
D-Gluconic acid <=> D-Glucono-1,5-lactone. D-Glucono-1,5-lactone + H2O <=> D-Gluconic acid (R01519, EC 3.1.1.17). Catalysed by gluconolactonase: gnl.
D-Glucono-1,5-lactone <=> beta-D-Glucose. beta-D-Glucose + NAD+ <=> D-Glucono-1,5-lactone + NADH + H+ (R01520, EC 1.1.1.47). Catalysed by glucose 1-dehydrogenase: PST_3895.
D-Glucono-1,5-lactone <=> beta-D-Glucose. beta-D-Glucose + NADP+ <=> D-Glucono-1,5-lactone + NADPH + H+ (R01521, EC 1.1.1.47). Catalysed by glucose 1-dehydrogenase: PST_3895.
D-Glucono-1,5-lactone <=> D-Glucose. D-Glucose + Ubiquinone <=> D-Glucono-1,5-lactone + Ubiquinol (R06620, EC 1.1.5.2). Catalysed by quinoprotein glucose dehydrogenase: PST_0991, PST_1455, PST_3741.
O-Phospho-L-serine <=> L-Cysteine. O-Phospho-L-serine + Hydrogen sulfide <=> L-Cysteine + Orthophosphate (R07274, EC 2.5.1.47). Catalysed by cysteine synthase: cysK.
Tryptamine <=> Indole-3-acetaldehyde. Tryptamine + H2O + Oxygen <=> Indole-3-acetaldehyde + Ammonia + Hydrogen peroxide (R02173, EC 1.4.3.4). Catalysed by monoamine oxidase: PST_1610.
Thymine <=> Thymidine. Thymidine + Orthophosphate <=> Thymine + 2-Deoxy-D-ribose 1-phosphate (R01570, EC 2.4.2.4). Catalysed by thymidine phosphorylase: PST_0860.
dTTP <=> dTMP. dTTP + H2O <=> dTMP + Diphosphate (R11323, EC 3.6.1.9, 3.6.1.-). Catalysed by nucleoside triphosphate diphosphatase: PST_2668; nucleoside triphosphate pyrophosphatase: maf-2.
dTMP <=> Thymine. dTMP + H2O <=> Thymine + 2-Deoxy-D-ribose 1-phosphate (R12956, EC 3.2.2.10). Catalysed by pyrimidine/purine-5'-nucleotide nucleosidase: PST_0111.
Thymidine <=> dTMP. dTMP + H2O <=> Thymidine + Orthophosphate (R01569, EC 3.1.3.5). Catalysed by 5'-nucleotidase: ushA; 5'/3'-nucleotidase: surE.
7,8-Diaminononanoate <=> 8-Amino-7-(carboxyamino)nonanoate. 7,8-Diaminononanoate + CO2 <=> 8-Amino-7-(carboxyamino)nonanoate (R12933, EC 6.3.3.3). Catalysed by dethiobiotin synthetase: bioD.
Pimeloyl-CoA <=> 6-Carboxyhex-2-enoyl-CoA. Pimeloyl-CoA + NAD+ <=> 6-Carboxyhex-2-enoyl-CoA + NADH + H+ (R05311, EC 1.3.1.62). Catalysed by pimeloyl-CoA dehydrogenase large subunit: PST_0100; pimeloyl-CoA dehydrogenase small subunit: PST_0101.
3-Hydroxypimeloyl-CoA <=> 3-Oxopimeloyl-CoA. 3-Hydroxypimeloyl-CoA + NAD+ <=> 3-Oxopimeloyl-CoA + NADH + H+ (R05305, EC 1.1.1.35). Catalysed by 3-hydroxyacyl-CoA dehydrogenase / enoyl-CoA hydratase / 3-hydroxybutyryl-CoA epimerase / enoyl-CoA isomerase: faoA; 3-hydroxyacyl-CoA dehydrogenase: PST_0099.
3-Oxopimeloyl-CoA <=> Glutaryl-CoA. 3-Oxopimeloyl-CoA + CoA <=> Glutaryl-CoA + Acetyl-CoA (R05586, EC 2.3.1.16). Catalysed by acetyl-CoA acyltransferase: foaB, PST_2502.
Biotin <=> Biotinyl-5'-AMP. ATP + Biotin <=> Diphosphate + Biotinyl-5'-AMP (R01074, EC 6.3.4.15). Catalysed by BirA family transcriptional regulator, biotin operon repressor / biotin---[acetyl-CoA-carboxylase] ligase: birA (PST_0763).
Biotinyl-5'-AMP <=> Holo-[carboxylase]. Biotinyl-5'-AMP + Apo-[carboxylase] <=> AMP + Holo-[carboxylase] (R05145, EC 6.3.4.15). Catalysed by BirA family transcriptional regulator, biotin operon repressor / biotin---[acetyl-CoA-carboxylase] ligase: birA.
(S)-Ureidoglycine <=> (S)-Ureidoglycolate. (S)-Ureidoglycine + H2O <=> (S)-Ureidoglycolate + Ammonia (R05554, EC 3.5.3.26). Catalysed by (S)-ureidoglycine aminohydrolase: PST_2947.
(S)-Ureidoglycolate <=> Urea. (S)-Ureidoglycolate <=> Glyoxylate + Urea (R00776, EC 4.3.2.3). Catalysed by ureidoglycolate lyase: allA (PST_3096).
Urea-1-carboxylate <=> CO2. Urea-1-carboxylate + H2O <=> 2 CO2 + 2 Ammonia (R00005, EC 3.5.1.54). Catalysed by allophanate hydrolase: PST_2005.
Urea <=> HCO3-. Urea + 2 H2O <=> HCO3- + 2 Ammonia (R13420, EC 3.5.1.5). Catalysed by urease subunit alpha: ureC (PST_3729); urease subunit beta: ureB (PST_3728); urease subunit gamma: ureA (PST_3727).
HCO3- <=> CO2. HCO3- + H+ <=> CO2 + H2O (R10092, EC 4.2.1.1). Catalysed by carbonic anhydrase: PST_0191, PST_3234, PST_4160.
alpha-Maltose 1-phosphate <=> Amylose. alpha-Maltose 1-phosphate + Amylose(n) <=> Orthophosphate + Amylose(n+2) (R09994, EC 2.4.99.16). Catalysed by starch synthase (maltosyl-transferring): PST_2154.
Starch <=> Dextrin. Starch <=> Dextrin + Maltose (R02112, EC 3.2.1.1). Catalysed by alpha-amylase: PST_3487; maltose alpha-D-glucosyltransferase / alpha-amylase: PST_0489, PST_2153.
Maltodextrin <=> Maltose. Maltodextrin + H2O <=> Maltose (R11262, EC 3.2.1.1). Catalysed by alpha-amylase: PST_3487; maltose alpha-D-glucosyltransferase / alpha-amylase: PST_0489, PST_2153.
Maltose <=> D-Glucose. Maltose + H2O <=> 2 D-Glucose (R00028, EC 3.2.1.20). Catalysed by alpha-glucosidase: PST_0490, PST_3479.
Maltose <=> alpha,alpha-Trehalose (R01557, EC 5.4.99.16). Catalysed by maltose alpha-D-glucosyltransferase / alpha-amylase: PST_0489, PST_2153.
Maltose <=> D-Glucose. Amylose + n D-Glucose <=> n Maltose (R05196, EC 2.4.1.25). Catalysed by 4-alpha-glucanotransferase: malQ.
S-Adenosyl-L-homocysteine <=> S-Inosyl-L-homocysteine. S-Adenosyl-L-homocysteine + H2O <=> S-Inosyl-L-homocysteine + Ammonia (R00193, EC 3.5.4.28). Catalysed by 5-methylthioadenosine/S-adenosylhomocysteine deaminase: PST_2322.
Tetrahydrobiopterin <=> 4a-Hydroxytetrahydrobiopterin. L-Phenylalanine + Tetrahydrobiopterin + Oxygen <=> L-Tyrosine + 4a-Hydroxytetrahydrobiopterin (R07211, EC 1.14.16.1). Catalysed by phenylalanine-4-hydroxylase: phhA.
4a-Hydroxytetrahydrobiopterin <=> Dihydrobiopterin. 4a-Hydroxytetrahydrobiopterin <=> Dihydrobiopterin + H2O (R04734, EC 4.2.1.96). Catalysed by 4a-hydroxytetrahydrobiopterin dehydratase: phhB (PST_3563).
Tetrahydrobiopterin <=> 7,8-Dihydrobiopterin. Tetrahydrobiopterin + NADP+ <=> 7,8-Dihydrobiopterin + NADPH + H+ (R11765, EC 1.5.1.3). Catalysed by dihydrofolate reductase: folA.
O-Acetyl-L-serine <=> S-Sulfo-L-cysteine. O-Acetyl-L-serine + Thiosulfate <=> S-Sulfo-L-cysteine + Acetate (R03132, EC 2.5.1.144). Catalysed by S-sulfo-L-cysteine synthase (O-acetyl-L-serine-dependent): cysM (PST_2671).
Naringenin <=> Naringenin 7-O-beta-D-glucoside. Naringenin 7-O-beta-D-glucoside + H2O <=> Naringenin + beta-D-Glucose (R13081, EC 3.2.1.21). Catalysed by beta-glucosidase: bglX.
Tyramine <=> 4-Hydroxyphenylacetaldehyde. Tyramine + H2O + Oxygen <=> 4-Hydroxyphenylacetaldehyde + Ammonia + Hydrogen peroxide (R02382, EC 1.4.3.4). Catalysed by monoamine oxidase: PST_1610.
L-2,4-Diaminobutanoate <=> 1,3-Diaminopropane. L-2,4-Diaminobutanoate <=> 1,3-Diaminopropane + CO2 (R07650, EC 4.1.1.86). Catalysed by L-2,4-diaminobutyrate decarboxylase: PST_3698.
Ectoine <=> 5-Hydroxyectoine. Ectoine + 2-Oxoglutarate + Oxygen <=> 5-Hydroxyectoine + Succinate + CO2 (R08050, EC 1.14.11.55). Catalysed by ectoine hydroxylase: PST_0178.
(S)-4-Hydroxymandelonitrile <=> Dhurrin. Dhurrin + H2O <=> (S)-4-Hydroxymandelonitrile + beta-D-Glucose (R10035, EC 3.2.1.21). Catalysed by beta-glucosidase: bglX.
Reduced FMN <=> Dimethylbenzimidazole. Reduced FMN + Oxygen <=> Dimethylbenzimidazole + D-Erythrose 4-phosphate + H2O (R09083, EC 1.13.11.79). Catalysed by 5,6-dimethylbenzimidazole synthase: PST_1293.
Reduced FMN <=> Prenylated FMNH2. Dimethylallyl phosphate + Reduced FMN <=> Prenylated FMNH2 + Orthophosphate (R11225, EC 2.5.1.129). Catalysed by flavin prenyltransferase: PST_3677.
S-(Hydroxymethyl)glutathione <=> S-Formylglutathione. S-(Hydroxymethyl)glutathione + NAD+ <=> S-Formylglutathione + NADH + H+ (R06983, EC 1.1.1.284). Catalysed by S-(hydroxymethyl)glutathione dehydrogenase / alcohol dehydrogenase: adhC.
S-Formylglutathione <=> Formate. S-Formylglutathione + H2O <=> Formate + Glutathione (R00527, EC 3.1.2.12). Catalysed by S-formylglutathione hydrolase: PST_1564.
Molybdoenzyme molybdenum cofactor <=> Guanylyl molybdenum cofactor. Molybdoenzyme molybdenum cofactor + GTP <=> Guanylyl molybdenum cofactor + Diphosphate (R11581, EC 2.7.7.77). Catalysed by molybdenum cofactor guanylyltransferase: mobA (PST_2376).
Molybdoenzyme molybdenum cofactor <=> Cytidylyl molybdenum cofactor. Molybdoenzyme molybdenum cofactor + CTP <=> Cytidylyl molybdenum cofactor + Diphosphate (R11582, EC 2.7.7.76). Catalysed by molybdenum cofactor cytidylyltransferase: PST_0923.
Ureidoacrylate <=> Aminoacrylate. Ureidoacrylate + H2O <=> Aminoacrylate + Carbamate (R09980, EC 3.5.1.110). Catalysed by ureidoacrylate peracid hydrolase: PST_3598.
Dopamine <=> 3,4-Dihydroxyphenylacetaldehyde. Dopamine + H2O + Oxygen <=> 3,4-Dihydroxyphenylacetaldehyde + Ammonia + Hydrogen peroxide (R04300, EC 1.4.3.4). Catalysed by monoamine oxidase: PST_1610.
3-Methoxytyramine <=> 3-Methoxy-4-hydroxyphenylacetaldehyde. 3-Methoxytyramine + H2O + Oxygen <=> 3-Methoxy-4-hydroxyphenylacetaldehyde + Hydrogen peroxide + Ammonia (R04890, EC 1.4.3.4). Catalysed by monoamine oxidase: PST_1610.
5-Oxoproline <=> L-Glutamate. ATP + 5-Oxoproline + 2 H2O <=> ADP + Orthophosphate + L-Glutamate (R00251, EC 3.5.2.9). Catalysed by 5-oxoprolinase (ATP-hydrolysing) subunit A: PST_2761; 5-oxoprolinase (ATP-hydrolysing) subunit B: PST_2762; 5-oxoprolinase (ATP-hydrolysing) subunit C: PST_2763.
Propanoate <=> Propanoyl-CoA. ATP + Propanoate + CoA <=> AMP + Diphosphate + Propanoyl-CoA (R00925, EC 6.2.1.1). Catalysed by acetyl-CoA synthetase: acsA.
Propanoate <=> Propanoyl phosphate. ATP + Propanoate <=> ADP + Propanoyl phosphate (R01353, EC 2.7.2.1). Catalysed by acetate kinase: tdcD, PST_1127.
D-Tagatose 6-phosphate <=> D-Tagatose 1,6-bisphosphate. D-Tagatose 6-phosphate + ATP <=> D-Tagatose 1,6-bisphosphate + ADP (R03236, EC 2.7.1.11). Catalysed by 6-phosphofructokinase 2: PST_2404.
D-Tagatose 6-phosphate <=> D-Tagatose 1,6-bisphosphate. CTP + D-Tagatose 6-phosphate <=> CDP + D-Tagatose 1,6-bisphosphate (R03237, EC 2.7.1.11). Catalysed by 6-phosphofructokinase 2: PST_2404.
D-Tagatose 6-phosphate <=> D-Tagatose 1,6-bisphosphate. UTP + D-Tagatose 6-phosphate <=> UDP + D-Tagatose 1,6-bisphosphate (R03238, EC 2.7.1.11). Catalysed by 6-phosphofructokinase 2: PST_2404.
D-Tagatose 6-phosphate <=> D-Tagatose 1,6-bisphosphate. ITP + D-Tagatose 6-phosphate <=> IDP + D-Tagatose 1,6-bisphosphate (R03239, EC 2.7.1.11). Catalysed by 6-phosphofructokinase 2: PST_2404.
myo-Inositol 4-phosphate <=> myo-Inositol. myo-Inositol 4-phosphate + H2O <=> myo-Inositol + Orthophosphate (R01186, EC 3.1.3.25). Catalysed by myo-inositol-1(or 4)-monophosphatase: PST_1593, PST_3046.
Agmatine <=> N-Carbamoylputrescine. Agmatine + H2O <=> N-Carbamoylputrescine + Ammonia (R01416, EC 3.5.3.12). Catalysed by agmatine deiminase: PST_0060.
N-Carbamoylputrescine <=> Putrescine. N-Carbamoylputrescine + H2O <=> Putrescine + CO2 + Ammonia (R01152, EC 3.5.1.53). Catalysed by N-carbamoylputrescine amidase: PST_0061.
4-Aminobutyraldehyde <=> 4-Aminobutanoate. 4-Aminobutyraldehyde + NAD+ + H2O <=> 4-Aminobutanoate + NADH + H+ (R02549, EC 1.2.1.-). Catalysed by 4-guanidinobutyraldehyde dehydrogenase / NAD-dependent aldehyde dehydrogenase: PST_0046.
Putrescine <=> 4-Aminobutyraldehyde. Putrescine + Pyruvate <=> 4-Aminobutyraldehyde + L-Alanine (R08714, EC 2.6.1.113). Catalysed by putrescine---pyruvate transaminase: PST_0066.
Carboxyspermidine <=> Spermidine. Carboxyspermidine <=> Spermidine + CO2 (R09081, EC 4.1.1.96). Catalysed by carboxynorspermidine decarboxylase: nspC.
L-Noradrenaline <=> 3,4-Dihydroxymandelaldehyde. L-Noradrenaline + H2O + Oxygen <=> 3,4-Dihydroxymandelaldehyde + Ammonia + Hydrogen peroxide (R02532, EC 1.4.3.4). Catalysed by monoamine oxidase: PST_1610.
3,4-Dihydroxymandelaldehyde <=> L-Adrenaline. L-Adrenaline + H2O + Oxygen <=> 3,4-Dihydroxymandelaldehyde + Methylamine + Hydrogen peroxide (R02919, EC 1.4.3.4). Catalysed by monoamine oxidase: PST_1610.
L-Metanephrine <=> 3-Methoxy-4-hydroxyphenylglycolaldehyde. L-Metanephrine + H2O + Oxygen <=> 3-Methoxy-4-hydroxyphenylglycolaldehyde + Hydrogen peroxide + Methylamine (R04894, EC 1.4.3.4). Catalysed by monoamine oxidase: PST_1610.
3,4-Dihydroxymandelaldehyde <=> 3,4-Dihydroxyphenylethyleneglycol. 3,4-Dihydroxyphenylethyleneglycol + NAD+ <=> 3,4-Dihydroxymandelaldehyde + NADH + H+ (R04880, EC 1.1.1.1). Catalysed by S-(hydroxymethyl)glutathione dehydrogenase / alcohol dehydrogenase: adhC; alcohol dehydrogenase, propanol-preferring: adhA.
L-Normetanephrine <=> 3-Methoxy-4-hydroxyphenylglycolaldehyde. L-Normetanephrine + H2O + Oxygen <=> 3-Methoxy-4-hydroxyphenylglycolaldehyde + Ammonia + Hydrogen peroxide (R04893, EC 1.4.3.4). Catalysed by monoamine oxidase: PST_1610.
Creatinine <=> Creatine. Creatinine + H2O <=> Creatine (R01884, EC 3.5.2.10). Catalysed by creatinine amidohydrolase: PST_1998.
Creatinine <=> N-Methylhydantoin. Creatinine + H2O <=> N-Methylhydantoin + Ammonia (R02922, EC 3.5.4.21). Catalysed by cytosine/creatinine deaminase: codA.
L-Glutamate 5-semialdehyde <=> L-Glutamate. L-Glutamate 5-semialdehyde + NAD+ + H2O <=> L-Glutamate + NADH + H+ (R00245, EC 1.2.1.88). Catalysed by RHH-type transcriptional regulator, proline utilization regulon repressor / proline dehydrogenase / delta 1-pyrroline-5-carboxylate dehydrogenase: putA.
3'-Phosphoadenylyl sulfate <=> Adenylyl sulfate. 3'-Phosphoadenylyl sulfate + H2O <=> Adenylyl sulfate + Orthophosphate (R00508, EC 3.1.3.7). Catalysed by 3'(2'), 5'-bisphosphate nucleotidase: cysQ (PST_0319).
UDP-L-arabinose <=> UDP-L-arabinofuranose (R09009, EC 5.4.99.9). Catalysed by UDP-galactopyranose mutase: glf.
sn-Glycerol 3-phosphate <=> Glycerone phosphate. sn-Glycerol 3-phosphate + NAD+ <=> Glycerone phosphate + NADH + H+ (R00842, EC 1.1.1.94). Catalysed by glycerol-3-phosphate dehydrogenase (NAD(P)+): gpsA (PST_1894).
sn-Glycerol 3-phosphate <=> Glycerone phosphate. sn-Glycerol 3-phosphate + NADP+ <=> Glycerone phosphate + NADPH + H+ (R00844, EC 1.1.1.94). Catalysed by glycerol-3-phosphate dehydrogenase (NAD(P)+): gpsA.
sn-Glycerol 3-phosphate <=> Glycerol. ATP + Glycerol <=> ADP + sn-Glycerol 3-phosphate (R00847, EC 2.7.1.30). Catalysed by glycerol kinase: glpK (PST_1603).
sn-Glycerol 3-phosphate <=> Glycerone phosphate. sn-Glycerol 3-phosphate + FAD <=> Glycerone phosphate + FADH2 (R00848, EC 1.1.5.3). Catalysed by glycerol-3-phosphate dehydrogenase: glpD-2 (PST_1601), glpD-1 (PST_2849).
sn-Glycerol 3-phosphate <=> 1-Acyl-sn-glycerol 3-phosphate. Acyl phosphate + sn-Glycerol 3-phosphate <=> 1-Acyl-sn-glycerol 3-phosphate + Orthophosphate (R12241, EC 2.3.1.275). Catalysed by acyl phosphate:glycerol-3-phosphate acyltransferase: PST_0716.
1,2-Diacyl-sn-glycerol <=> Phosphatidate. ATP + 1,2-Diacyl-sn-glycerol <=> ADP + Phosphatidate (R02240, EC 2.7.1.107). Catalysed by diacylglycerol kinase (ATP): PST_0285, PST_0917.
3-(Methylthio)propanoate <=> 1,2-Dihydroxy-5-(methylthio)pent-1-en-3-one. 1,2-Dihydroxy-5-(methylthio)pent-1-en-3-one + Oxygen <=> 3-(Methylthio)propanoate + Formate + CO (R07363, EC 1.13.11.53). Catalysed by 1,2-dihydroxy-3-keto-5-methylthiopentene dioxygenase: PST_2431.
Phytic acid <=> D-myo-Inositol 1,2,4,5,6-pentakisphosphate. Phytic acid + H2O <=> D-myo-Inositol 1,2,4,5,6-pentakisphosphate + Orthophosphate (R03371, EC 3.1.3.8). Catalysed by 3-phytase: PST_1945.
Ethanolamine <=> Acetaldehyde. Ethanolamine <=> Acetaldehyde + Ammonia (R00749, EC 4.3.1.7). Catalysed by ethanolamine ammonia-lyase large subunit: eutB (PST_3681); ethanolamine ammonia-lyase small subunit: eutC (PST_3682).
CDP-diacylglycerol <=> Phosphatidylglycerophosphate. CDP-diacylglycerol + sn-Glycerol 3-phosphate <=> CMP + Phosphatidylglycerophosphate (R01801, EC 2.7.8.5). Catalysed by CDP-diacylglycerol---glycerol-3-phosphate 3-phosphatidyltransferase: pgsA (PST_2087).
Cardiolipin <=> Phosphatidylglycerol. 2 Phosphatidylglycerol <=> Cardiolipin + Glycerol (R07390, EC 2.7.8.-). Catalysed by cardiolipin synthase A/B: PST_1144, PST_2150.
Cardiolipin <=> Phosphatidylglycerol. Phosphatidylglycerol + Phosphatidylethanolamine <=> Cardiolipin + Ethanolamine (R11062, EC 2.7.8.-). Catalysed by cardiolipin synthase C: PST_0480, family.
D-Glucose 6-phosphate <=> D-Glucose. ATP + D-Glucose <=> ADP + D-Glucose 6-phosphate (R00299, EC 2.7.1.2). Catalysed by glucokinase: glk-1, glk-2.
D-Glucose 6-phosphate <=> D-Fructose 6-phosphate (R00771, EC 5.3.1.9). Catalysed by glucose-6-phosphate isomerase: pgi-2.
Glutathione <=> Cys-Gly. Glutathione + H2O <=> Cys-Gly + L-Glutamate (R00494, EC 3.4.19.13). Catalysed by gamma-glutamyltranspeptidase / glutathione hydrolase: PST_2869, PST_4004.
Cys-Gly <=> Glycine + L-Cysteine. Cys-Gly + H2O <=> L-Cysteine + Glycine (R00899, EC 3.4.11.1, 3.4.11.2). Catalysed by leucyl aminopeptidase: pepA (PST_3058); aminopeptidase N: pepN (PST_2415).
Glutathione <=> (5-L-Glutamyl)-L-amino acid. Glutathione + L-Amino acid <=> Cys-Gly + (5-L-Glutamyl)-L-amino acid (R01262, EC 2.3.2.2). Catalysed by gamma-glutamyltranspeptidase / glutathione hydrolase: PST_2869, PST_4004.
Glutathione <=> R-S-Glutathione. RX + Glutathione <=> Halide + R-S-Glutathione (R03522, EC 2.5.1.18). Catalysed by glutathione S-transferase: PST_2334, gstA (PST_2471), PST_2533, PST_2735, PST_3164.
R-S-Glutathione <=> R-S-Cysteinylglycine. R-S-Glutathione + H2O <=> R-S-Cysteinylglycine + L-Glutamate (R03916, EC 2.3.2.2). Catalysed by gamma-glutamyltranspeptidase / glutathione hydrolase: PST_2869, PST_4004.
